Lipoic acid metabolism - Klebsiella michiganensis KCTC 1686
KEGG pathway kox00785
Organism: Klebsiella michiganensis KCTC 1686 (Prokaryotes > Bacteria > Enterobacteria > Klebsiella)
Genes are placed on KEGG's reference pathway by orthology. The organism may not use every step.
Class: Metabolism > Metabolism of cofactors and vitamins

## Pyruvate oxidation, pyruvate => acetyl-CoA (module M00307, complete in this genome)
Step 1: Pyruvate + Thiamin diphosphate => 2-(alpha-Hydroxyethyl)thiamine diphosphate. Pyruvate + Thiamin diphosphate <=> 2-(alpha-Hydroxyethyl)thiamine diphosphate + CO2 (R00014, EC 1.2.4.1). Catalysed by pyruvate dehydrogenase E1 component: aceE (KOX_11045).
Step 2: 2-(alpha-Hydroxyethyl)thiamine diphosphate + Enzyme N6-(lipoyl)lysine <=> [Dihydrolipoyllysine-residue acetyltransferase] S-acetyldihydrolipoyllysine + Thiamin diphosphate (R03270, EC 1.2.4.1). Catalysed by pyruvate dehydrogenase E1 component: aceE.
Step 3: [Dihydrolipoyllysine-residue acetyltransferase] S-acetyldihydrolipoyllysine => Acetyl-CoA + Enzyme N6-(dihydrolipoyl)lysine. Acetyl-CoA + Enzyme N6-(dihydrolipoyl)lysine <=> CoA + [Dihydrolipoyllysine-residue acetyltransferase] S-acetyldihydrolipoyllysine (R02569, EC 2.3.1.12). Catalysed by pyruvate dehydrogenase E2 component (dihydrolipoyllysine-residue acetyltransferase): KOX_20460, aceF (KOX_11050).
Alternative to steps 1-3: Pyruvate => Acetyl-CoA. Pyruvate + CoA + NAD+ <=> Acetyl-CoA + CO2 + NADH + H+ (R00209, EC 1.2.1.104). Catalysed by pyruvate dehydrogenase E1 component: aceE; dihydrolipoyl dehydrogenase: KOX_20455, KOX_11055; pyruvate dehydrogenase E2 component (dihydrolipoyllysine-residue acetyltransferase): KOX_20460, aceF. Alternatively: 2 Reduced ferredoxin + Acetyl-CoA + CO2 + 2 H+ <=> 2 Oxidized ferredoxin + Pyruvate + CoA (R01196, EC 1.2.7.1). Catalysed by pyruvate-ferredoxin/flavodoxin oxidoreductase: KOX_19080, KOX_24915. Alternatively: Pyruvate + CoA + Oxidized flavodoxin <=> Acetyl-CoA + CO2 + Reduced flavodoxin (R10866, EC 1.2.8.1). Catalysed by pyruvate-ferredoxin/flavodoxin oxidoreductase: KOX_19080, KOX_24915.
Step 4: Enzyme N6-(dihydrolipoyl)lysine <=> Enzyme N6-(lipoyl)lysine. Enzyme N6-(dihydrolipoyl)lysine + NAD+ <=> Enzyme N6-(lipoyl)lysine + NADH + H+ (R07618, EC 1.8.1.4). Catalysed by dihydrolipoyl dehydrogenase: KOX_20455, KOX_11055.

## Lipoic acid biosynthesis, plants and bacteria, octanoyl-ACP => dihydrolipoyl-E2/H (module M00881, complete in this genome)
Step 1: Octanoyl-[acp] => [Lipoyl-carrier protein E2]-N6-octanoyl-L-lysine. Octanoyl-[acp] + Lipoyl-carrier protein E2 <=> [Lipoyl-carrier protein E2]-N6-octanoyl-L-lysine + Acyl-carrier protein (R12427, EC 2.3.1.181). Catalysed by lipoyl(octanoyl) transferase: KOX_14205.
Step 2: [Lipoyl-carrier protein E2]-N6-octanoyl-L-lysine => Enzyme N6-(dihydrolipoyl)lysine. [Lipoyl-carrier protein E2]-N6-octanoyl-L-lysine + [Fe-S] cluster scaffold protein carrying a [4Fe-4S]2+ cluster + 2 S-Adenosyl-L-methionine + 2 Reduced [2Fe-2S] ferredoxin + 8 H+ <=> Enzyme N6-(dihydrolipoyl)lysine + [Fe-S] cluster scaffold protein + 2 Hydrogen sulfide + 4 Fe2+ + 2 L-Methionine + 2 5'-Deoxyadenosine + 2 Oxidized [2Fe-2S] ferredoxin (R12423, EC 2.8.1.8). Catalysed by lipoyl synthase: KOX_14195.
Step 3: From the substrate of step 1: Octanoyl-[acp] => [Glycine cleavage system H]-N6-octanoyl-L-lysine. Octanoyl-[acp] + Glycine cleavage system H <=> [Glycine cleavage system H]-N6-octanoyl-L-lysine + Acyl-carrier protein (R12428, EC 2.3.1.181). Catalysed by lipoyl(octanoyl) transferase: KOX_14205.
Step 4: [Glycine cleavage system H]-N6-octanoyl-L-lysine => Dihydrolipoylprotein. [Glycine cleavage system H]-N6-octanoyl-L-lysine + [Fe-S] cluster scaffold protein carrying a [4Fe-4S]2+ cluster + 2 S-Adenosyl-L-methionine + 2 Reduced [2Fe-2S] ferredoxin + 8 H+ <=> Dihydrolipoylprotein + [Fe-S] cluster scaffold protein + 2 Hydrogen sulfide + 4 Fe2+ + 2 L-Methionine + 2 5'-Deoxyadenosine + 2 Oxidized [2Fe-2S] ferredoxin (R12424, EC 2.8.1.8). Catalysed by lipoyl synthase: KOX_14195.

## Glycine cleavage system (module M00621, complete in this genome)
Step 1: Glycine + Lipoylprotein <=> [Protein]-S8-aminomethyldihydrolipoyllysine + CO2 (R03425, EC 1.4.4.2). Catalysed by glycine cleavage system P protein (glycine dehydrogenase): KOX_02480.
Step 2: [Protein]-S8-aminomethyldihydrolipoyllysine + Tetrahydrofolate <=> Dihydrolipoylprotein + 5,10-Methylenetetrahydrofolate + Ammonia (R04125, EC 2.1.2.10). Catalysed by glycine cleavage system T protein (aminomethyltransferase): gcvT (KOX_02490).
Step 3: Dihydrolipoylprotein <=> Lipoylprotein. Dihydrolipoylprotein + NAD+ <=> Lipoylprotein + NADH + H+ (R03815, EC 1.8.1.4). Catalysed by dihydrolipoyl dehydrogenase: KOX_20455, KOX_11055.
Step 4: From the substrate of step 2: Glycine + Tetrahydrofolate => Ammonia + 5,10-Methylenetetrahydrofolate. Glycine + Tetrahydrofolate + NAD+ <=> 5,10-Methylenetetrahydrofolate + Ammonia + CO2 + NADH + H+ (R01221, EC 1.4.1.27). Catalysed by glycine cleavage system P protein (glycine dehydrogenase): KOX_02480; dihydrolipoyl dehydrogenase: KOX_20455, KOX_11055; glycine cleavage system T protein (aminomethyltransferase): gcvT; glycine cleavage system H protein: KOX_02485.

## Further reactions
2-Oxoglutarate + Thiamin diphosphate => 3-Carboxy-1-hydroxypropyl-ThPP. 2-Oxoglutarate + Thiamin diphosphate <=> 3-Carboxy-1-hydroxypropyl-ThPP + CO2 (R00621, EC 1.2.4.2). Catalysed by 2-oxoglutarate dehydrogenase E1 component: sucA (KOX_14590).
3-Carboxy-1-hydroxypropyl-ThPP + Enzyme N6-(lipoyl)lysine <=> [Dihydrolipoyllysine-residue succinyltransferase] S-succinyldihydrolipoyllysine + Thiamin diphosphate (R03316, EC 1.2.4.2). Catalysed by 2-oxoglutarate dehydrogenase E1 component: sucA.
[Dihydrolipoyllysine-residue succinyltransferase] S-glutaryldihydrolipoyllysine => Enzyme N6-(dihydrolipoyl)lysine + Glutaryl-CoA. Glutaryl-CoA + Enzyme N6-(dihydrolipoyl)lysine <=> CoA + [Dihydrolipoyllysine-residue succinyltransferase] S-glutaryldihydrolipoyllysine (R02571, EC 2.3.1.61). Catalysed by 2-oxoglutarate dehydrogenase E2 component (dihydrolipoamide succinyltransferase): KOX_14595.
[Dihydrolipoyllysine-residue succinyltransferase] S-succinyldihydrolipoyllysine => Succinyl-CoA + Enzyme N6-(dihydrolipoyl)lysine. Succinyl-CoA + Enzyme N6-(dihydrolipoyl)lysine <=> CoA + [Dihydrolipoyllysine-residue succinyltransferase] S-succinyldihydrolipoyllysine (R02570, EC 2.3.1.61). Catalysed by 2-oxoglutarate dehydrogenase E2 component (dihydrolipoamide succinyltransferase): KOX_14595.
(R)-Lipoate => Lipoyl-AMP. ATP + (R)-Lipoate <=> Diphosphate + Lipoyl-AMP (R07770, EC 6.3.1.20). Catalysed by lipoate---protein ligase: lplA (KOX_10325).
Octanoic acid => [Lipoyl-carrier protein E2]-N6-octanoyl-L-lysine. ATP + Octanoic acid + Lipoyl-carrier protein E2 <=> [Lipoyl-carrier protein E2]-N6-octanoyl-L-lysine + AMP + Diphosphate (R12429, EC 6.3.1.20). Catalysed by lipoate---protein ligase: lplA.
(R)-Lipoate => Lipoylprotein. ATP + (R)-Lipoate + Glycine cleavage system H <=> Lipoylprotein + AMP + Diphosphate (R12433, EC 6.3.1.20). Catalysed by lipoate---protein ligase: lplA.
Dihydrolipoate => Dihydrolipoyl-AMP. ATP + Dihydrolipoate <=> Dihydrolipoyl-AMP + Diphosphate (R12434). Catalysed by lipoate---protein ligase: lplA.
(R)-Lipoate => Enzyme N6-(lipoyl)lysine. ATP + (R)-Lipoate + Lipoyl-carrier protein E2 <=> Enzyme N6-(lipoyl)lysine + AMP + Diphosphate (R12449, EC 6.3.1.20). Catalysed by lipoate---protein ligase: lplA.

## Modules complete in this genome
Glycine cleavage system (M00621)
Pyruvate oxidation, pyruvate => acetyl-CoA (M00307)
Lipoic acid biosynthesis, plants and bacteria, octanoyl-ACP => dihydrolipoyl-E2/H (M00881)
